A KEGG organism pathway
Organism: Acanthamoeba castellanii (Eukaryotes > Protists > Amoebozoa > Acanthamoeba) (part 7 of 8)
The steps and any description are KEGG's general ones. This genome's genes are matched to them by orthology.

Further reactions
GDP-L-gulose <=> GDP-L-galactose (R07673, EC 5.1.3.-). Catalysed by GDP-D-mannose 3', 5'-epimerase: ACA1_183570.
Oxalate <=> Oxalyl-CoA. ATP + Oxalate + CoA <=> AMP + Diphosphate + Oxalyl-CoA (R01558, EC 6.2.1.8). Catalysed by oxalate---CoA ligase: ACA1_076160.
4-Guanidinobutanamide <=> 4-Guanidinobutanoate. 4-Guanidinobutanamide + H2O <=> 4-Guanidinobutanoate + Ammonia (R03180, EC 3.5.1.4). Catalysed by amidase: ACA1_063690.
Pyridoxal phosphate <=> Pyridoxamine phosphate. Pyridoxamine phosphate + H2O + Oxygen <=> Pyridoxal phosphate + Ammonia + Hydrogen peroxide (R00277, EC 1.4.3.5). Catalysed by pyridoxamine 5'-phosphate oxidase: ACA1_257320.
Pyridoxamine phosphate <=> Pyridoxamine. ATP + Pyridoxamine <=> ADP + Pyridoxamine phosphate (R02493, EC 2.7.1.35). Catalysed by pyridoxine kinase: ACA1_376300.
Pyridoxamine phosphate <=> Pyridoxamine. Pyridoxamine + Orthophosphate <=> Pyridoxamine phosphate + H2O (R02494, EC 3.1.3.74). Catalysed by pyridoxal phosphate phosphatase PHOSPHO2: ACA1_274900.
O-Phospho-L-serine <=> L-Cysteine. O-Phospho-L-serine + Hydrogen sulfide <=> L-Cysteine + Orthophosphate (R07274, EC 2.5.1.47). Catalysed by cysteine synthase: ACA1_074410, ACA1_183070.
4-Amino-5-aminomethyl-2-methylpyrimidine <=> 4-Amino-5-hydroxymethyl-2-methylpyrimidine. 4-Amino-5-aminomethyl-2-methylpyrimidine + H2O <=> 4-Amino-5-hydroxymethyl-2-methylpyrimidine + Ammonia (R09993, EC 3.5.99.-). Catalysed by thiamine phosphate phosphatase / amino-HMP aminohydrolase: ACA1_400180.
Tryptamine <=> Indole-3-acetaldehyde. Tryptamine + H2O + Oxygen <=> Indole-3-acetaldehyde + Ammonia + Hydrogen peroxide (R02173, EC 1.4.3.22, 1.4.3.4). Catalysed by monoamine oxidase: ACA1_075370, ACA1_097590, ACA1_396420; diamine oxidase: ACA1_076120.
Androstenedione <=> 5alpha-Androstane-3,17-dione. 5alpha-Androstane-3,17-dione + NADP+ <=> Androstenedione + NADPH + H+ (R10242, EC 1.3.1.22). Catalysed by 3-oxo-5-alpha-steroid 4-dehydrogenase 3 / polyprenol reductase: ACA1_096750.
Thymidine <=> dTMP. ATP + Thymidine <=> ADP + dTMP (R01567, EC 2.7.1.21). Catalysed by thymidine kinase: ACA1_116430.
Thymidine <=> dTMP. dTMP + H2O <=> Thymidine + Orthophosphate (R01569, EC 3.1.3.5, 3.1.3.89). Catalysed by 5'-nucleotidase: ACA1_033640, ACA1_226180; 5'-deoxynucleotidase: ACA1_070910.
Urea <=> HCO3-. Urea + 2 H2O <=> HCO3- + 2 Ammonia (R13420, EC 3.5.1.5). Catalysed by urease: ACA1_220780.
HCO3- <=> CO2. HCO3- + H+ <=> CO2 + H2O (R10092, EC 4.2.1.1). Catalysed by carbonic anhydrase: ACA1_164750; carbonic anhydrase: ACA1_060250.
Starch <=> Dextrin. Starch <=> Dextrin + Maltose (R02112, EC 3.2.1.1, 3.2.1.2). Catalysed by alpha-amylase: ACA1_295390; beta-amylase: ACA1_087880.
Maltodextrin <=> Maltose. Maltodextrin + H2O <=> Maltose (R11262, EC 3.2.1.1, 3.2.1.2). Catalysed by alpha-amylase: ACA1_295390; beta-amylase: ACA1_087880.
Maltose <=> D-Glucose. Maltose + H2O <=> 2 D-Glucose (R00028, EC 3.2.1.20). Catalysed by lysosomal alpha-glucosidase: ACA1_382370.
S-Adenosyl-L-homocysteine <=> S-Inosyl-L-homocysteine. S-Adenosyl-L-homocysteine + H2O <=> S-Inosyl-L-homocysteine + Ammonia (R00193, EC 3.5.4.28). Catalysed by 5-methylthioadenosine/S-adenosylhomocysteine deaminase: ACA1_220090.
6-Pyruvoyltetrahydropterin <=> 6-Lactoyl-5,6,7,8-tetrahydropterin. 6-Lactoyl-5,6,7,8-tetrahydropterin + NADP+ <=> 6-Pyruvoyltetrahydropterin + NADPH + H+ (R04285, EC 1.1.1.184). Catalysed by carbonyl reductase 1: ACA1_172860, ACA1_172870, ACA1_362920.
Tetrahydrobiopterin <=> Dihydrobiopterin. Dihydrobiopterin + NADH + H+ <=> Tetrahydrobiopterin + NAD+ (R01793, EC 1.5.1.34). Catalysed by dihydropteridine reductase: ACA1_177370.
7,8-Dihydrobiopterin <=> Sepiapterin. 7,8-Dihydrobiopterin + NADP+ <=> Sepiapterin + NADPH + H+ (R02975, EC 1.1.1.184). Catalysed by carbonyl reductase 1: ACA1_172860, ACA1_172870, ACA1_362920.
Tetrahydrobiopterin <=> Dihydrobiopterin. Dihydrobiopterin + NADPH + H+ <=> Tetrahydrobiopterin + NADP+ (R01794, EC 1.5.1.34). Catalysed by dihydropteridine reductase: ACA1_177370.
Tetrahydrobiopterin <=> 4a-Hydroxytetrahydrobiopterin. L-Phenylalanine + Tetrahydrobiopterin + Oxygen <=> L-Tyrosine + 4a-Hydroxytetrahydrobiopterin (R07211, EC 1.14.16.1). Catalysed by phenylalanine-4-hydroxylase: ACA1_051550.
4a-Hydroxytetrahydrobiopterin <=> Dihydrobiopterin. 4a-Hydroxytetrahydrobiopterin <=> Dihydrobiopterin + H2O (R04734, EC 4.2.1.96). Catalysed by 4a-hydroxytetrahydrobiopterin dehydratase: ACA1_153650.
Naringenin <=> Naringenin 7-O-beta-D-glucoside. Naringenin 7-O-beta-D-glucoside + H2O <=> Naringenin + beta-D-Glucose (R13081, EC 3.2.1.21). Catalysed by beta-glucosidase: ACA1_248080, ACA1_248210, ACA1_248220, ACA1_352400.
N-Acetylneuraminate <=> N-Acetyl-D-mannosamine. N-Acetylneuraminate <=> N-Acetyl-D-mannosamine + Pyruvate (R01811, EC 4.1.3.3). Catalysed by N-acetylneuraminate lyase: ACA1_087720.
Tyramine <=> 4-Hydroxyphenylacetaldehyde. Tyramine + H2O + Oxygen <=> 4-Hydroxyphenylacetaldehyde + Ammonia + Hydrogen peroxide (R02382, EC 1.4.3.4). Catalysed by monoamine oxidase: ACA1_075370, ACA1_097590, ACA1_396420.
Very-long-chain acyl-CoA <=> Very-long-chain trans-2,3-dehydroacyl-CoA. Very-long-chain acyl-CoA + NADP+ <=> Very-long-chain trans-2,3-dehydroacyl-CoA + NADPH + H+ (R10828, EC 1.3.1.93). Catalysed by very-long-chain enoyl-CoA reductase: ACA1_079010.
(S)-4-Hydroxymandelonitrile <=> Dhurrin. Dhurrin + H2O <=> (S)-4-Hydroxymandelonitrile + beta-D-Glucose (R10035, EC 3.2.1.21). Catalysed by beta-glucosidase: ACA1_248080, ACA1_248210, ACA1_248220, ACA1_352400.
Sphinganine <=> Sphinganine 1-phosphate. ATP + Sphinganine <=> ADP + Sphinganine 1-phosphate (R02976, EC 2.7.1.91). Catalysed by sphingosine kinase: ACA1_068230, ACA1_176060.
Sphinganine 1-phosphate <=> Ethanolamine phosphate. Sphinganine 1-phosphate <=> Ethanolamine phosphate + Hexadecanal (R02464, EC 4.1.2.27). Catalysed by sphinganine-1-phosphate aldolase: ACA1_068140, ACA1_112890.
Sphinganine <=> Dihydroceramide. Dihydroceramide + H2O <=> Fatty acid + Sphinganine (R06518, EC 3.5.1.23). Catalysed by dihydroceramidase: ACA1_063920.
Dihydroceramide <=> Phytoceramide. Dihydroceramide + 2 Ferrocytochrome b5 + Oxygen + 2 H+ <=> Phytoceramide + 2 Ferricytochrome b5 + H2O (R06526, EC 1.14.18.5). Catalysed by sphinganine C4-monooxygenase: ACA1_400540.
Sphinganine <=> Sphinganine 1-phosphate. Sphinganine 1-phosphate + H2O <=> Sphinganine + Orthophosphate (R06520, EC 3.1.3.4, 3.1.3.-). Catalysed by sphingosine-1-phosphate phosphotase 2: ACA1_369180.
Sphinganine <=> Phytosphingosine. Sphinganine + 2 Ferrocytochrome b5 + Oxygen + 2 H+ <=> Phytosphingosine + 2 Ferricytochrome b5 + H2O (R06525, EC 1.14.18.5). Catalysed by sphinganine C4-monooxygenase: ACA1_400540.
N-Acylsphingosine <=> Sphingosine. Acyl-CoA + Sphingosine <=> CoA + N-Acylsphingosine (R01496, EC 2.3.1.299). Catalysed by sphingoid base N-stearoyltransferase: ACA1_190040, ACA1_208380.
Sphingosine <=> Sphingosine 1-phosphate. Sphingosine 1-phosphate + H2O <=> Sphingosine + Orthophosphate (R06521, EC 3.1.3.4, 3.1.3.-). Catalysed by sphingosine-1-phosphate phosphotase 2: ACA1_369180.
N-Acylsphingosine <=> Glucosylceramide. Glucosylceramide + H2O <=> D-Glucose + N-Acylsphingosine (R01498, EC 3.2.1.45). Catalysed by non-lysosomal glucosylceramidase: ACA1_114820.
N-Acylsphingosine <=> Sphingomyelin. Sphingomyelin + H2O <=> N-Acylsphingosine + Choline phosphate (R02541, EC 3.1.4.12). Catalysed by sphingomyelin phosphodiesterase: ACA1_264580.
N-Acylsphingosine <=> Ceramide 1-phosphate. Ceramide 1-phosphate + H2O <=> N-Acylsphingosine + Orthophosphate (R06522, EC 3.1.3.4, 3.1.3.-). Catalysed by sphingosine-1-phosphate phosphotase 2: ACA1_369180.
(GlcNAc)2 (Man)5 (Asn)1 <=> (GlcNAc)3 (Man)5 (Asn)1. UDP-N-acetyl-D-glucosamine + G00012 <=> UDP + G00013 (R05983, EC 2.4.1.101). Catalysed by alpha-1,3-mannosyl-glycoprotein beta-1,2-N-acetylglucosaminyltransferase: ACA1_041910.
Molybdoenzyme molybdenum cofactor <=> Thio-molybdenum cofactor. Molybdoenzyme molybdenum cofactor + L-Cysteine + Reduced acceptor + H+ <=> Thio-molybdenum cofactor + L-Alanine + H2O + Acceptor (R11583, EC 2.8.1.9). Catalysed by molybdenum cofactor sulfurtransferase: ACA1_241830, ACA1_263000, ACA1_263020.
Dopamine <=> 3,4-Dihydroxyphenylacetaldehyde. Dopamine + H2O + Oxygen <=> 3,4-Dihydroxyphenylacetaldehyde + Ammonia + Hydrogen peroxide (R04300, EC 1.4.3.4). Catalysed by monoamine oxidase: ACA1_075370, ACA1_097590, ACA1_396420.
3-Methoxytyramine <=> 3-Methoxy-4-hydroxyphenylacetaldehyde. 3-Methoxytyramine + H2O + Oxygen <=> 3-Methoxy-4-hydroxyphenylacetaldehyde + Hydrogen peroxide + Ammonia (R04890, EC 1.4.3.4). Catalysed by monoamine oxidase: ACA1_075370, ACA1_097590, ACA1_396420.
5-Oxoproline <=> L-Glutamate. ATP + 5-Oxoproline + 2 H2O <=> ADP + Orthophosphate + L-Glutamate (R00251, EC 3.5.2.9). Catalysed by 5-oxoprolinase (ATP-hydrolysing): ACA1_257980.
Propanoate <=> Propanoyl-CoA. ATP + Propanoate + CoA <=> AMP + Diphosphate + Propanoyl-CoA (R00925, EC 6.2.1.1). Catalysed by acetyl-CoA synthetase: ACA1_287370.
D-Tagatose 6-phosphate <=> D-Tagatose 1,6-bisphosphate. D-Tagatose 6-phosphate + ATP <=> D-Tagatose 1,6-bisphosphate + ADP (R03236, EC 2.7.1.11). Catalysed by 6-phosphofructokinase 1: ACA1_175190; ATP-dependent phosphofructokinase / diphosphate-dependent phosphofructokinase: ACA1_201580.
D-Tagatose 6-phosphate <=> D-Tagatose 1,6-bisphosphate. CTP + D-Tagatose 6-phosphate <=> CDP + D-Tagatose 1,6-bisphosphate (R03237, EC 2.7.1.11). Catalysed by 6-phosphofructokinase 1: ACA1_175190.
D-Tagatose 6-phosphate <=> D-Tagatose 1,6-bisphosphate. UTP + D-Tagatose 6-phosphate <=> UDP + D-Tagatose 1,6-bisphosphate (R03238, EC 2.7.1.11). Catalysed by 6-phosphofructokinase 1: ACA1_175190.
D-Tagatose 6-phosphate <=> D-Tagatose 1,6-bisphosphate. ITP + D-Tagatose 6-phosphate <=> IDP + D-Tagatose 1,6-bisphosphate (R03239, EC 2.7.1.11). Catalysed by 6-phosphofructokinase 1: ACA1_175190.
1D-myo-Inositol 1,4-bisphosphate <=> myo-Inositol 4-phosphate. 1D-myo-Inositol 1,4-bisphosphate + H2O <=> myo-Inositol 4-phosphate + Orthophosphate (R03393, EC 3.1.3.57). Catalysed by 3'(2'), 5'-bisphosphate nucleotidase / inositol polyphosphate 1-phosphatase: ACA1_328760.
myo-Inositol 4-phosphate <=> myo-Inositol. myo-Inositol 4-phosphate + H2O <=> myo-Inositol + Orthophosphate (R01186, EC 3.1.3.25). Catalysed by inositol-phosphate phosphatase / L-galactose 1-phosphate phosphatase: ACA1_065900, ACA1_149190.
D-myo-Inositol 1,4,5-trisphosphate <=> 1D-myo-Inositol 1,3,4,5-tetrakisphosphate. 1D-myo-Inositol 1,3,4,5-tetrakisphosphate + H2O <=> D-myo-Inositol 1,4,5-trisphosphate + Orthophosphate (R03434, EC 3.1.3.62). Catalysed by multiple inositol-polyphosphate phosphatase / 2,3-bisphosphoglycerate 3-phosphatase: ACA1_205990.
1D-myo-Inositol 1,3,4,5-tetrakisphosphate <=> 1D-myo-Inositol 1,3,4-trisphosphate. ATP + 1D-myo-Inositol 1,3,4-trisphosphate <=> ADP + 1D-myo-Inositol 1,3,4,5-tetrakisphosphate (R03428, EC 2.7.1.159). Catalysed by inositol-1,3,4-trisphosphate 5/6-kinase / inositol-tetrakisphosphate 1-kinase: ACA1_117040.
Putrescine <=> 4-Aminobutyraldehyde. Putrescine + Oxygen + H2O <=> 4-Aminobutyraldehyde + Ammonia + Hydrogen peroxide (R01151, EC 1.4.3.22). Catalysed by diamine oxidase: ACA1_076120.
4-Aminobutyraldehyde <=> 4-Aminobutanoate. 4-Aminobutyraldehyde + NADP+ + H2O <=> 4-Aminobutanoate + NADPH + H+ (R01986, EC 1.2.1.3). Catalysed by aldehyde dehydrogenase (NAD+): ACA1_012270, ACA1_049990, ACA1_173970, ACA1_280650; aldehyde dehydrogenase family 7 member A1: ACA1_164050.
4-Aminobutyraldehyde <=> 4-Aminobutanoate. 4-Aminobutyraldehyde + NAD+ + H2O <=> 4-Aminobutanoate + NADH + H+ (R02549, EC 1.2.1.3). Catalysed by aldehyde dehydrogenase (NAD+): ACA1_012270, ACA1_049990, ACA1_173970, ACA1_280650; aldehyde dehydrogenase family 7 member A1: ACA1_164050.
Spermidine <=> 1,3-Diaminopropane + 4-Aminobutyraldehyde. Spermidine + Oxygen + H2O <=> 1,3-Diaminopropane + 4-Aminobutyraldehyde + Hydrogen peroxide (R01914, EC 1.5.3.14). Catalysed by polyamine oxidase: ACA1_122700.
L-Noradrenaline <=> 3,4-Dihydroxymandelaldehyde. L-Noradrenaline + H2O + Oxygen <=> 3,4-Dihydroxymandelaldehyde + Ammonia + Hydrogen peroxide (R02532, EC 1.4.3.4). Catalysed by monoamine oxidase: ACA1_075370, ACA1_097590, ACA1_396420.
3,4-Dihydroxymandelaldehyde <=> L-Adrenaline. L-Adrenaline + H2O + Oxygen <=> 3,4-Dihydroxymandelaldehyde + Methylamine + Hydrogen peroxide (R02919, EC 1.4.3.4). Catalysed by monoamine oxidase: ACA1_075370, ACA1_097590, ACA1_396420.
L-Metanephrine <=> 3-Methoxy-4-hydroxyphenylglycolaldehyde. L-Metanephrine + H2O + Oxygen <=> 3-Methoxy-4-hydroxyphenylglycolaldehyde + Hydrogen peroxide + Methylamine (R04894, EC 1.4.3.4). Catalysed by monoamine oxidase: ACA1_075370, ACA1_097590, ACA1_396420.
3,4-Dihydroxymandelaldehyde <=> 3,4-Dihydroxyphenylethyleneglycol. 3,4-Dihydroxyphenylethyleneglycol + NAD+ <=> 3,4-Dihydroxymandelaldehyde + NADH + H+ (R04880, EC 1.1.1.1). Catalysed by alcohol dehydrogenase, propanol-preferring: ACA1_244790.
L-Normetanephrine <=> 3-Methoxy-4-hydroxyphenylglycolaldehyde. L-Normetanephrine + H2O + Oxygen <=> 3-Methoxy-4-hydroxyphenylglycolaldehyde + Ammonia + Hydrogen peroxide (R04893, EC 1.4.3.4). Catalysed by monoamine oxidase: ACA1_075370, ACA1_097590, ACA1_396420.
L-Glutamate 5-semialdehyde <=> L-Glutamate. L-Glutamate 5-semialdehyde + NAD+ + H2O <=> L-Glutamate + NADH + H+ (R00245, EC 1.2.1.88). Catalysed by 1-pyrroline-5-carboxylate dehydrogenase: ACA1_224360.
3'-Phosphoadenylyl sulfate <=> Adenylyl sulfate. 3'-Phosphoadenylyl sulfate + H2O <=> Adenylyl sulfate + Orthophosphate (R00508, EC 3.1.3.7). Catalysed by 3'(2'), 5'-bisphosphate nucleotidase / inositol polyphosphate 1-phosphatase: ACA1_328760.
Lactose <=> alpha-D-Glucose + D-Galactose. Lactose + H2O <=> alpha-D-Glucose + D-Galactose (R01678, EC 3.2.1.23). Catalysed by beta-galactosidase: ACA1_200380.
Raffinose <=> Sucrose. Raffinose + H2O <=> D-Galactose + Sucrose (R01103, EC 3.2.1.22). Catalysed by alpha-galactosidase: ACA1_061330, ACA1_131240, ACA1_174200, ACA1_381620.
Melibiose <=> D-Glucose. Melibiose + H2O <=> D-Galactose + D-Glucose (R01101, EC 3.2.1.22). Catalysed by alpha-galactosidase: ACA1_061330, ACA1_131240, ACA1_174200, ACA1_381620.
D-Gal alpha 1->6D-Gal alpha 1->6D-Glucose <=> D-Galactose. D-Gal alpha 1->6D-Gal alpha 1->6D-Glucose + H2O <=> D-Galactose + Melibiose (R05549, EC 3.2.1.22). Catalysed by alpha-galactosidase: ACA1_061330, ACA1_131240, ACA1_174200, ACA1_381620.
Raffinose <=> Stachyose. Stachyose + H2O <=> Raffinose + D-Galactose (R03634, EC 3.2.1.22). Catalysed by alpha-galactosidase: ACA1_061330, ACA1_131240, ACA1_174200, ACA1_381620.
1-Alkyl-2-acylglycerol <=> 1-Alkyl-2-acylglycerophosphoethanolamine. CDP-ethanolamine + 1-Alkyl-2-acylglycerol <=> CMP + 1-Alkyl-2-acylglycerophosphoethanolamine (R06364, EC 2.7.8.1). Catalysed by ethanolaminephosphotransferase: ACA1_054230, ACA1_062510, ACA1_136520, ACA1_170810, ACA1_177710, ACA1_188980, ACA1_222320.
sn-Glycerol 3-phosphate <=> Glycerone phosphate. sn-Glycerol 3-phosphate + NAD+ <=> Glycerone phosphate + NADH + H+ (R00842, EC 1.1.1.8). Catalysed by glycerol-3-phosphate dehydrogenase (NAD+): ACA1_040530, ACA1_130840, ACA1_131580, ACA1_275740.
sn-Glycerol 3-phosphate <=> Glycerol. ATP + Glycerol <=> ADP + sn-Glycerol 3-phosphate (R00847, EC 2.7.1.30). Catalysed by glycerol kinase: ACA1_192700.
sn-Glycerol 3-phosphate <=> Glycerone phosphate. sn-Glycerol 3-phosphate + FAD <=> Glycerone phosphate + FADH2 (R00848, EC 1.1.5.3). Catalysed by glycerol-3-phosphate dehydrogenase: ACA1_321920.
Acylglycerone phosphate <=> O-Alkylglycerone phosphate. Acylglycerone phosphate + Long-chain alcohol <=> O-Alkylglycerone phosphate + Long-chain acid anion (R04311, EC 2.5.1.26). Catalysed by alkyldihydroxyacetonephosphate synthase: ACA1_257920.
2-Acetyl-1-alkyl-sn-glycero-3-phosphocholine <=> 1-Organyl-2-lyso-sn-glycero-3-phosphocholine. Acetyl-CoA + 1-Organyl-2-lyso-sn-glycero-3-phosphocholine <=> CoA + 2-Acetyl-1-alkyl-sn-glycero-3-phosphocholine (R03437, EC 2.3.1.67). Catalysed by lysophosphatidylcholine acyltransferase / lyso-PAF acetyltransferase: ACA1_140590, ACA1_199030, ACA1_199500, ACA1_328630; lysophospholipid acyltransferase: ACA1_295550.
1-Organyl-2-lyso-sn-glycero-3-phosphocholine <=> 1-Radyl-2-acyl-sn-glycero-3-phosphocholine. Acyl-CoA + 1-Organyl-2-lyso-sn-glycero-3-phosphocholine <=> CoA + 1-Radyl-2-acyl-sn-glycero-3-phosphocholine (R03438, EC 2.3.1.23). Catalysed by lysophosphatidylcholine acyltransferase / lyso-PAF acetyltransferase: ACA1_140590, ACA1_199030, ACA1_199500, ACA1_328630.
1-Organyl-2-lyso-sn-glycero-3-phosphocholine <=> 1-Radyl-2-acyl-sn-glycero-3-phosphocholine. 1-Radyl-2-acyl-sn-glycero-3-phosphocholine + H2O <=> 1-Organyl-2-lyso-sn-glycero-3-phosphocholine + Carboxylate (R07387, EC 3.1.1.4). Catalysed by secretory phospholipase A2: ACA1_063360, ACA1_227800; phospholipase B1, membrane-associated: ACA1_280270; TAG lipase / steryl ester hydrolase / phospholipase A2 / LPA acyltransferase: ACA1_377540.
2-Acetyl-1-alkyl-sn-glycero-3-phosphocholine <=> 1-Organyl-2-lyso-sn-glycero-3-phosphocholine. 2-Acetyl-1-alkyl-sn-glycero-3-phosphocholine + H2O <=> 1-Organyl-2-lyso-sn-glycero-3-phosphocholine + Acetate (R04452, EC 3.1.1.47). Catalysed by platelet-activating factor acetylhydrolase IB subunit alpha: ACA1_131760.
1,2-Diacyl-sn-glycerol <=> Phosphatidate. ATP + 1,2-Diacyl-sn-glycerol <=> ADP + Phosphatidate (R02240, EC 2.7.1.107). Catalysed by diacylglycerol kinase (ATP): ACA1_054100, ACA1_087520, ACA1_100070, ACA1_172130, ACA1_174420, ACA1_229530, ACA1_378180, ACA1_383800.
1,2-Diacyl-sn-glycerol <=> Triacylglycerol. Phospholipid + 1,2-Diacyl-sn-glycerol <=> Lysophospholipid + Triacylglycerol (R05333, EC 2.3.1.158). Catalysed by phospholipid:diacylglycerol acyltransferase: ACA1_074840, ACA1_327920, ACA1_399790.
3-(Methylthio)propanoate <=> 1,2-Dihydroxy-5-(methylthio)pent-1-en-3-one. 1,2-Dihydroxy-5-(methylthio)pent-1-en-3-one + Oxygen <=> 3-(Methylthio)propanoate + Formate + CO (R07363, EC 1.13.11.53). Catalysed by 1,2-dihydroxy-3-keto-5-methylthiopentene dioxygenase: ACA1_218690.
Ethylene oxide <=> Ethylene glycol. Ethylene oxide + H2O <=> Ethylene glycol (R05842, EC 3.3.2.10). Catalysed by soluble epoxide hydrolase / lipid-phosphate phosphatase: ACA1_322160.
1-Diphosinositol pentakisphosphate <=> 1D-myo-Inositol 1,5-bis(diphosphate) 2,3,4,6-tetrakisphosphate. ATP + 1-Diphosinositol pentakisphosphate <=> ADP + 1D-myo-Inositol 1,5-bis(diphosphate) 2,3,4,6-tetrakisphosphate (R10548, EC 2.7.4.21). Catalysed by inositol-hexakisphosphate 5-kinase: ACA1_103860, ACA1_113590, ACA1_216350.
Phytic acid <=> 5-PP-InsP5. ATP + Phytic acid <=> ADP + 5-PP-InsP5 (R09087, EC 2.7.4.21). Catalysed by inositol-hexakisphosphate 5-kinase: ACA1_103860, ACA1_113590, ACA1_216350.
Lactosylceramide <=> Globotriaosylceramide. H2O + Globotriaosylceramide <=> D-Galactose + Lactosylceramide (R05961, EC 3.2.1.22). Catalysed by alpha-galactosidase: ACA1_061330, ACA1_131240, ACA1_174200, ACA1_381620.
Globotriaosylceramide <=> Globoside. H2O + Globoside <=> N-Acetyl-D-galactosamine + Globotriaosylceramide (R05963, EC 3.2.1.52). Catalysed by hexosaminidase: ACA1_218390, ACA1_318090, ACA1_360350.
GM3 <=> GM2. GM2 + H2O <=> GM3 + N-Acetyl-D-galactosamine (R06004, EC 3.2.1.52). Catalysed by hexosaminidase: ACA1_218390, ACA1_318090, ACA1_360350.
Phosphatidylethanolamine <=> Phosphatidate. Phosphatidylethanolamine + H2O <=> Ethanolamine + Phosphatidate (R02051, EC 3.1.4.4). Catalysed by phospholipase D1/2: ACA1_064210, ACA1_070490, ACA1_087610, ACA1_147750, ACA1_200240, ACA1_287220.
Phosphatidylethanolamine <=> Phosphatidylserine. Phosphatidylethanolamine + L-Serine <=> Phosphatidylserine + Ethanolamine (R07376, EC 2.7.8.29). Catalysed by phosphatidylserine synthase 2: ACA1_280020, ACA1_295990.
CDP-diacylglycerol <=> Phosphatidylglycerophosphate. CDP-diacylglycerol + sn-Glycerol 3-phosphate <=> CMP + Phosphatidylglycerophosphate (R01801, EC 2.7.8.5). Catalysed by CDP-diacylglycerol---glycerol-3-phosphate 3-phosphatidyltransferase: ACA1_361010.
Phosphatidylglycerophosphate <=> Phosphatidylglycerol. Phosphatidylglycerophosphate + H2O <=> Phosphatidylglycerol + Orthophosphate (R02029, EC 3.1.3.27). Catalysed by phosphatidylglycerophosphatase: ACA1_101380.
CDP-diacylglycerol + Phosphatidylglycerol <=> Cardiolipin. Phosphatidylglycerol + CDP-diacylglycerol <=> Cardiolipin + CMP (R02030, EC 2.7.8.41). Catalysed by cardiolipin synthase (CMP-forming): ACA1_173070.
Cardiolipin <=> Phosphatidylglycerol. 2 Phosphatidylglycerol <=> Cardiolipin + Glycerol (R07390, EC 2.7.8.-). Catalysed by cardiolipin synthase A/B: ACA1_108780.
D-Glucose 6-phosphate <=> D-Glucose. ATP + D-Glucose <=> ADP + D-Glucose 6-phosphate (R00299, EC 2.7.1.2). Catalysed by glucokinase: ACA1_177380.
D-Glucose 6-phosphate <=> D-Fructose 6-phosphate (R00771, EC 5.3.1.9). Catalysed by glucose-6-phosphate isomerase: ACA1_066870.
D-Glucose 6-phosphate <=> 1D-myo-Inositol 3-phosphate (R07324, EC 5.5.1.4). Catalysed by myo-inositol-1-phosphate synthase: ACA1_058810.
Lactosylceramide <=> Glucosylceramide. Lactosylceramide + H2O <=> Glucosylceramide + D-Galactose (R03355, EC 3.2.1.23). Catalysed by beta-galactosidase: ACA1_200380.
Lactosylceramide sulfate <=> Gangliotriaosylceramide-II3 sulfate. Gangliotriaosylceramide-II3 sulfate + H2O <=> Lactosylceramide sulfate + N-Acetyl-D-galactosamine (R12963, EC 3.2.1.52). Catalysed by hexosaminidase: ACA1_218390, ACA1_318090, ACA1_360350.
Glutathione <=> Cys-Gly. Glutathione + H2O <=> Cys-Gly + L-Glutamate (R00494, EC 3.4.19.13). Catalysed by gamma-glutamyltranspeptidase / glutathione hydrolase: ACA1_264150; gamma-glutamyltranspeptidase / glutathione hydrolase / leukotriene-C4 hydrolase: ACA1_156090, ACA1_217740, ACA1_291740.
Cys-Gly <=> Glycine + L-Cysteine. Cys-Gly + H2O <=> L-Cysteine + Glycine (R00899, EC 3.4.11.1). Catalysed by cytosol aminopeptidase: ACA1_369160.
Glutathione <=> (5-L-Glutamyl)-L-amino acid. Glutathione + L-Amino acid <=> Cys-Gly + (5-L-Glutamyl)-L-amino acid (R01262, EC 2.3.2.2). Catalysed by gamma-glutamyltranspeptidase / glutathione hydrolase: ACA1_264150; gamma-glutamyltranspeptidase / glutathione hydrolase / leukotriene-C4 hydrolase: ACA1_156090, ACA1_217740, ACA1_291740.
Glutathione <=> R-S-Glutathione. RX + Glutathione <=> Halide + R-S-Glutathione (R03522, EC 2.5.1.18). Catalysed by glutathione S-transferase: ACA1_050150, ACA1_060440, ACA1_099220, ACA1_149310, ACA1_157760, ACA1_165830, ACA1_218130, ACA1_260960, ACA1_325230, ACA1_389520; prostaglandin-H2 D-isomerase / glutathione transferase: ACA1_267460; glutathione S-transferase kappa 1: ACA1_263920; glutathione S-transferase P: ACA1_028180, ACA1_054650, ACA1_144840, ACA1_174170, ACA1_215720, ACA1_217200, ACA1_235060, ACA1_364370.
R-S-Glutathione <=> R-S-Cysteinylglycine. R-S-Glutathione + H2O <=> R-S-Cysteinylglycine + L-Glutamate (R03916, EC 2.3.2.2). Catalysed by gamma-glutamyltranspeptidase / glutathione hydrolase: ACA1_264150; gamma-glutamyltranspeptidase / glutathione hydrolase / leukotriene-C4 hydrolase: ACA1_156090, ACA1_217740, ACA1_291740.
R-S-Cysteinylglycine <=> S-Substituted L-cysteine. R-S-Cysteinylglycine + H2O <=> S-Substituted L-cysteine + Glycine (R04951, EC 3.4.11.1). Catalysed by cytosol aminopeptidase: ACA1_369160.
S-Substituted L-cysteine <=> S-Substituted N-acetyl-L-cysteine. Acetyl-CoA + S-Substituted L-cysteine <=> CoA + S-Substituted N-acetyl-L-cysteine (R04950, EC 2.3.1.80). Catalysed by N-acetyltransferase 8: ACA1_044750.
Glutathione disulfide <=> Glutathione. 2 Glutathione + NADP+ <=> Glutathione disulfide + NADPH + H+ (R00115, EC 1.8.1.7). Catalysed by glutathione reductase (NADPH): ACA1_336860.
Glutathione <=> 5-Oxoproline + Cys-Gly. Glutathione <=> Cys-Gly + 5-Oxoproline (R11861, EC 4.3.2.7). Catalysed by glutathione-specific gamma-glutamylcyclotransferase: ACA1_173340.
Glutathione disulfide <=> Glutathione. Insulin + 2 Glutathione <=> Reduced insulin + Glutathione disulfide (R02824, EC 1.8.4.2). Catalysed by protein-disulfide reductase (glutathione): ACA1_253490, ACA1_359700.
Glutathione disulfide <=> Glutathione. Protein dithiol + Glutathione disulfide <=> Protein disulfide + 2 Glutathione (R03915, EC 1.8.4.2). Catalysed by protein-disulfide reductase (glutathione): ACA1_253490, ACA1_359700.
Dolichyl diphosphate <=> Dolichyl phosphate. Dolichyl diphosphate + H2O <=> Dolichyl phosphate + Orthophosphate (R01004, EC 3.6.1.43). Catalysed by dolichyldiphosphatase: ACA1_301540.
Nitroalkane <=> Nitrite. Ethylnitronate + Oxygen + Reduced FMN <=> Acetaldehyde + Nitrite + FMN + H2O (R00025, EC 1.13.12.16). Catalysed by nitronate monooxygenase: ACA1_092410.
Peptide <=> L-Proline. Peptide + H2O <=> L-Proline + Peptide (R00135, EC 3.4.11.5). Catalysed by proline iminopeptidase: ACA1_320550; cytosol aminopeptidase: ACA1_369160.
Pyridoxal <=> Pyridoxal phosphate. Pyridoxal phosphate + H2O <=> Pyridoxal + Orthophosphate (R00173, EC 3.1.3.74). Catalysed by pyridoxal phosphate phosphatase PHOSPHO2: ACA1_274900.
P1,P3-Bis(5'-adenosyl) triphosphate <=> ADP. P1,P3-Bis(5'-adenosyl) triphosphate + H2O <=> ADP + AMP (R00187, EC 3.6.1.29). Catalysed by bis(5'-adenosyl)-triphosphatase: ACA1_127880, ACA1_150090.
L-Asparagine <=> L-Aspartate. L-Asparagine + H2O <=> L-Aspartate + Ammonia (R00485, EC 3.5.1.1). Catalysed by L-asparaginase: ACA1_080060; L-asparaginase / beta-aspartyl-peptidase: ACA1_360570.
L-Asparagine <=> L-Aspartate. ATP + L-Aspartate + L-Glutamine + H2O <=> AMP + Diphosphate + L-Asparagine + L-Glutamate (R00578, EC 6.3.5.4). Catalysed by asparagine synthase (glutamine-hydrolysing): ACA1_038490.
IDP <=> IMP. IDP + H2O <=> IMP + Orthophosphate (R00961, EC 3.6.1.6). Catalysed by soluble calcium-activated nucleotidase 1: ACA1_277780, ACA1_330420, ACA1_330550.
ITP <=> IMP. ITP + H2O <=> IMP + Diphosphate (R00720, EC 3.6.1.66). Catalysed by XTP/dITP diphosphohydrolase: ACA1_204490.
ITP <=> IDP. ATP + IDP <=> ADP + ITP (R00722, EC 2.7.4.6). Catalysed by nucleoside-diphosphate kinase: ACA1_218640.
Ethanol <=> Acetaldehyde. Ethanol + NADP+ <=> Acetaldehyde + NADPH + H+ (R00746, EC 1.1.1.2). Catalysed by alcohol dehydrogenase (NADP+): ACA1_050180, ACA1_054920, ACA1_071120.
Ethanol <=> Acetaldehyde. Ethanol + NAD+ <=> Acetaldehyde + NADH + H+ (R00754, EC 1.1.1.1). Catalysed by alcohol dehydrogenase, propanol-preferring: ACA1_244790.
Dolichyl phosphate D-mannose <=> GDP-mannose + Dolichyl phosphate. GDP-mannose + Dolichyl phosphate <=> GDP + Dolichyl phosphate D-mannose (R01009, EC 2.4.1.83). Catalysed by dolichol-phosphate mannosyltransferase: ACA1_075180; dolichol phosphate-mannose biosynthesis regulatory protein: ACA1_099720, ACA1_239940; dolichol-phosphate mannosyltransferase subunit 3: ACA1_145770.
ADP-ribose <=> D-Ribose 5-phosphate. ADP-ribose + H2O <=> AMP + D-Ribose 5-phosphate (R01054, EC 3.6.1.13). Catalysed by ADP-ribose diphosphatase / 8-oxo-dGDP phosphatase / ADP-D-ribose pyrophosphorylase: ACA1_131000, ACA1_177470.
2-Oxosuccinamate <=> Oxaloacetate. 2-Oxosuccinamate + H2O <=> Oxaloacetate + Ammonia (R00348, EC 3.5.1.3). Catalysed by omega-amidase: ACA1_343140.
Acyl-[acyl-carrier protein] <=> trans-2,3-Dehydroacyl-[acyl-carrier protein]. Acyl-[acyl-carrier protein] + NADP+ <=> trans-2,3-Dehydroacyl-[acyl-carrier protein] + NADPH + H+ (R01404, EC 1.3.1.-). Catalysed by mitochondrial enoyl-[acyl-carrier protein] reductase / trans-2-enoyl-CoA reductase: ACA1_070350.
1,4-beta-D-Xylan <=> D-Xylose. D-Xylose + 1,4-beta-D-Xylan <=> 1,4-beta-D-Xylan + H2O (R01433, EC 3.2.1.37). Catalysed by xylan 1,4-beta-xylosidase: ACA1_054690.
D-Xylose <=> D-Xylulose (R01432, EC 5.3.1.5). Catalysed by xylose isomerase: ACA1_175510.
Cob(I)alamin <=> Cobamide coenzyme. ATP + Cob(I)alamin <=> Triphosphate + Cobamide coenzyme (R01492, EC 2.5.1.17). Catalysed by cob(I)alamin adenosyltransferase: ACA1_001520, ACA1_187780.
Deoxycytidine <=> dCMP. dCMP + H2O <=> Deoxycytidine + Orthophosphate (R01664, EC 3.1.3.5, 3.1.3.89). Catalysed by 5'-nucleotidase: ACA1_033640, ACA1_226180; 5'-deoxynucleotidase: ACA1_070910.
Deoxycytidine <=> dCMP. ATP + Deoxycytidine <=> ADP + dCMP (R01666, EC 2.7.1.74). Catalysed by deoxyadenosine/deoxycytidine kinase: ACA1_183140.
Pyridoxal <=> Pyridoxamine. Pyridoxamine + H2O + Oxygen <=> Pyridoxal + Ammonia + Hydrogen peroxide (R01710, EC 1.4.3.5). Catalysed by pyridoxamine 5'-phosphate oxidase: ACA1_257320.
Pyridoxal <=> Pyridoxine. Pyridoxine + Oxygen <=> Pyridoxal + Hydrogen peroxide (R01711, EC 1.4.3.5). Catalysed by pyridoxamine 5'-phosphate oxidase: ACA1_257320.
(R)-S-Lactoylglutathione <=> (R)-Lactate. (R)-S-Lactoylglutathione + H2O <=> Glutathione + (R)-Lactate (R01736, EC 3.1.2.6). Catalysed by hydroxyacylglutathione hydrolase: ACA1_366740.
Histamine <=> Imidazole-4-acetaldehyde. Histamine + Oxygen + H2O <=> Imidazole-4-acetaldehyde + Ammonia + Hydrogen peroxide (R02150, EC 1.4.3.22). Catalysed by diamine oxidase: ACA1_076120.
Imidazole-4-acetaldehyde <=> Imidazole-4-acetate. Imidazole-4-acetaldehyde + NAD+ + H2O <=> Imidazole-4-acetate + NADH + H+ (R04065, EC 1.2.1.3). Catalysed by aldehyde dehydrogenase (NAD+): ACA1_012270, ACA1_049990, ACA1_173970, ACA1_280650; aldehyde dehydrogenase family 7 member A1: ACA1_164050.
N-Methylhistamine <=> Methylimidazole acetaldehyde. N-Methylhistamine + H2O + Oxygen <=> Methylimidazole acetaldehyde + Ammonia + Hydrogen peroxide (R04674, EC 1.4.3.22, 1.4.3.4). Catalysed by monoamine oxidase: ACA1_075370, ACA1_097590, ACA1_396420; diamine oxidase: ACA1_076120.

The pathway described above: Metabolic pathways - Acanthamoeba castellanii
KEGG pathway acan01100
